ecoli_ed1a (areias03/areias03.github.io): Transport, solvent extrusion
Organism: an organism or community that the file does not name
15 reactions and 10 genes.
The model file names no subsystems; reactions are grouped by the subsystem or pathway that their identifiers have in BiGG, VMH, KEGG or MetaCyc, so a group may be only a fragment of its pathway.

1. Ampicilin  transport out via proton antiport TtgABC system  periplasmexternal (APCt6)
   Ampicillin [periplasm] + H+ [periplasm] => Ampicillin [extracellular space] + H+ [cytosol]
   Genes: (WP_000438245.1 and WP_000925795.1 and WP_001296448.1) or (WP_000492808.1 and WP_000679014.1 and WP_000946210.1)

2. Chloramphenicol extrusion (CMt2ex)
   Chloramphenicol [cytosol] + H+ [periplasm] => Chloramphenicol [extracellular space] + H+ [cytosol]
   Genes: (WP_000438245.1 and WP_000925795.1 and WP_001296448.1) or (WP_000492808.1 and WP_000679014.1 and WP_000946210.1)

3. Formaldehyde extrusion pump (FALDep)
   Formaldehyde [cytosol] + H+ [periplasm] => Formaldehyde [extracellular space] + H+ [cytosol]
   Genes: WP_000679014.1 and WP_001197873.1

4. Formaldehyde extrusion  pp (FALDtpp2)
   Formaldehyde [cytosol] + H+ [periplasm] => Formaldehyde [periplasm] + H+ [cytosol]
   Genes: WP_000147679.1 or WP_001331503.1

5. Indole transport out via proton antiport  cytosolexternal (INDOLEt5)
   H+ [periplasm] + Indole [cytosol] => H+ [cytosol] + Indole [extracellular space]
   Genes: (WP_000438245.1 and WP_000925795.1 and WP_001296448.1) or (WP_000492808.1 and WP_000679014.1 and WP_000946210.1)

6. Indole transport out via proton antiport  periplasmexternal (INDOLEt6)
   H+ [periplasm] + Indole [periplasm] => H+ [cytosol] + Indole [extracellular space]
   Genes: (WP_000438245.1 and WP_000925795.1 and WP_001296448.1) or (WP_000492808.1 and WP_000679014.1 and WP_000946210.1)

7. M xylene  transport out via proton antiport  cytosolexternal (MXYLt5)
   H+ [periplasm] + M-Xylene [cytosol] => H+ [cytosol] + M-Xylene [extracellular space]
   Genes: (WP_000438245.1 and WP_000925795.1 and WP_001296448.1) or (WP_000492808.1 and WP_000679014.1 and WP_000946210.1)

8. M xylene transport out via proton antiport  periplasmexternal (MXYLt6)
   H+ [periplasm] + M-Xylene [periplasm] => H+ [cytosol] + M-Xylene [extracellular space]
   Genes: (WP_000438245.1 and WP_000925795.1 and WP_001296448.1) or (WP_000492808.1 and WP_000679014.1 and WP_000946210.1)

9. P xylene  transport out via proton antiport  cytosolexternal (PXYLt5)
   H+ [periplasm] + P-methyltoluene [cytosol] => H+ [cytosol] + P-methyltoluene [extracellular space]
   Genes: (WP_000438245.1 and WP_000925795.1 and WP_001296448.1) or (WP_000492808.1 and WP_000679014.1 and WP_000946210.1)

10. P xylene transport out via proton antiport  periplasmexternal (PXYLt6)
   H+ [periplasm] + P-methyltoluene [periplasm] => H+ [cytosol] + P-methyltoluene [extracellular space]
   Genes: (WP_000438245.1 and WP_000925795.1 and WP_001296448.1) or (WP_000492808.1 and WP_000679014.1 and WP_000946210.1)

11. Toluene  transport out via proton antiport  cytosolexternal (TOLt5)
   H+ [periplasm] + Toluene [cytosol] => H+ [cytosol] + Toluene [extracellular space]
   Genes: (WP_000438245.1 and WP_000925795.1 and WP_001296448.1) or (WP_000492808.1 and WP_000679014.1 and WP_000946210.1)

12. Toluene  transport out via proton antiport  cytosolperiplasm (TOLt7)
   H+ [periplasm] + Toluene [cytosol] => H+ [cytosol] + Toluene [periplasm]
   Genes: WP_001182333.1

13. Toluene transport out via proton antiport  periplasmexternal (TOLt6)
   H+ [periplasm] + Toluene [periplasm] => H+ [cytosol] + Toluene [extracellular space]
   Genes: (WP_000438245.1 and WP_000925795.1 and WP_001296448.1) or (WP_000492808.1 and WP_000679014.1 and WP_000946210.1)

14. Tetracycline transport via TtgABC  system (TTRCYCt5)
   H+ [periplasm] + Tetracycline [cytosol] => H+ [cytosol] + Tetracycline [extracellular space]
   Genes: (WP_000438245.1 and WP_000925795.1 and WP_001296448.1) or (WP_000492808.1 and WP_000679014.1 and WP_000946210.1)

15. Tetracycline Efflux  MSF (TTRCYCt7pp)
   H+ [periplasm] + Tetracycline [cytosol] => H+ [cytosol] + Tetracycline [periplasm]
   Genes: WP_001182333.1

Genes: WP_000438245.1, WP_000925795.1, WP_001296448.1, WP_000492808.1, WP_000679014.1, WP_000946210.1, WP_001197873.1, WP_000147679.1, WP_001331503.1, WP_001182333.1